AGORA2 Escherichia coli TA280: Cell wall biosynthesis
Organism: Escherichia coli TA280
36 reactions and 22 genes.

- Ethanolamine → Acetaldehyde + Ammonium in the cytosol. Ethanolamine ammonia-lyase (EC 4.3.1.7), encoded by ECNG_RS16030 or ECNG_RS16025.
- Acetyl-CoA + D-Glucosamine 1-phosphate → N-Acetyl-D-glucosamine 1-phosphate + CoA + H+ in the cytosol. glucosamine-1-phosphate N-acetyltransferase (EC 2.3.1.157), encoded by 656444.3.5072_5_4.peg.
- ATP + Ammonium + Undecaprenyl-diphospho-N-acetylmuramoyl-(N-acetylglucosamine)-L-alanyl-D-glutamyl-L-lysyl-D-alanyl-D-alanine → ADP + H+ + phosphate + Undecaprenyl-diphospho-N-acetylmuramoyl-(N-acetylglucosamine)-L-alanyl-D-glutaminyl-L-lysyl-D-alanyl-D-alanine in the cytosol. glutamine synthetase (uaaAgld) (EC 6.3.1.2), encoded by ECNG_RS24660.
- 3-hydroxyadipyl-CoA + NAD+ → 2 H+ + NADH + 3-Oxoadipyl-CoA in the cytosol. 3-hydroxybutyryl-CoA dehydrogenase (EC 1.1.1.157), no gene assigned.
- Glycerol 3-phosphate + fa6coa,Iso-C16:0 CoA Isohexadecanoyl-CoA ⇌ 1-hexadecanoyl-sn-glycerol 3-phosphate + CoA in the cytosol. Hexadecanoyl(palmitoyl)-glycerol-3-phosphate O-acyltransferase, encoded by ECNG_RS25800 or (ECNG_RS07950 and ECNG_RS20255).
- D-Glucosamine 1-phosphate ⇌ D-Glucosamine 6-phosphate in the cytosol. phosphoglucosamine mutase (EC 5.4.2.10), encoded by 656444.3.4437_3.peg.
- Glycerol 3-phosphate + Stearoyl-CoA (n-C18:0CoA) → 1-octadecanoyl-sn-glycerol 3-phosphate + CoA in the cytosol. Stearoyl-glycerol-3-phosphate O-acyltransferase, encoded by ECNG_RS25800 or (ECNG_RS07950 and ECNG_RS20255).
- Glycerol 3-phosphate + Tetradecanoyl-CoA (n-C14:0CoA) ⇌ 1-tetradecanoyl-sn-glycerol 3-phosphate + CoA in the cytosol. Tetradecanoyl-CoA(myristoyl)-glycerol-3-phosphate O-acyltransferase, encoded by ECNG_RS25800 or (ECNG_RS20255 and ECNG_RS07950).
- dTDP-4-dehydro-6-deoxy-alpha-D-glucose(2-) + L-glutamate → 2-Oxoglutarate + dTDP-4-amino-4,6-dideoxy-D-galactose in the cytosol. dTDP-4-amino-4,6-dideoxy-D-glucose transaminase (EC 2.6.1.59), encoded by ECNG_RS24270.
- Acetyl-CoA + dTDP-4-amino-4,6-dideoxy-D-galactose → CoA + dTDP-4-acetamido-4,6-dideoxy-D-galactose + H+ in the cytosol. dTDP-4-amino-4,6-dideoxy-D-glucose acetyltransferase (EC 2.3.1.210), encoded by ECNG_RS24265.
- dTDP-4-dehydro-6-deoxy-alpha-D-glucose(2-) → dTDP-4-dehydro-6-deoxy-L-mannose(2-) in the cytosol. DTDP-4-Dehydrorhamnose 3, 5-Epimerase (EC 5.1.3.13), no gene assigned.
- Myristoyllipoteichoic acid (n=24), linked, unsubstituted + 24 UDP-N-acetyl-alpha-D-glucosamine(2-) ⇌ 24 H+ + Myristoyllipoteichoic acid (n=24), linked, N-acetyl-D-glucosamine + 24 UDP in the cytosol. myristoyl-lipoteichoic acid synthesis (n=24), linked, N-acetylglucosamine substituted (EC 2.7.8.-), encoded by ECNG_RS24235.
- Palmitoyllipoteichoic acid (n=24), linked, unsubstituted + 24 UDP-N-acetyl-alpha-D-glucosamine(2-) ⇌ 24 H+ + Palmitoyllipoteichoic acid (n=24), linked, N-acetyl-D-glucosamine + 24 UDP in the cytosol. palmitoyl-lipoteichoic acid synthesis (n=24), linked, N-acetylglucosamine substituted (EC 2.7.8.-), encoded by ECNG_RS24235.
- Stearoyllipoteichoic acid (n=24), linked, unsubstituted + 24 UDP-N-acetyl-alpha-D-glucosamine(2-) ⇌ 24 H+ + Stearoyllipoteichoic acid (n=24), linked, N-acetyl-D-glucosamine + 24 UDP in the cytosol. stearoyl-lipoteichoic acid synthesis (n=24), linked, N-acetylglucosamine substituted (EC 2.7.8.-), encoded by ECNG_RS24235.
- Anteisopentadecanoyllipoteichoic acid (n=24), linked, unsubstituted + 24 UDP-N-acetyl-alpha-D-glucosamine(2-) ⇌ Anteisopentadecanoyllipoteichoic acid (n=24), linked, N-acetyl-D-glucosamine + 24 H+ + 24 UDP in the cytosol. anteisopentadecanoyl-lipoteichoic acid synthesis (n=24), linked, N-acetylglucosamine substituted (EC 2.7.8.-), encoded by ECNG_RS24235.
- Anteisoheptadecanoyllipoteichoic acid (n=24), linked, unsubstituted + 24 UDP-N-acetyl-alpha-D-glucosamine(2-) ⇌ Anteisoheptadecanoyllipoteichoic acid (n=24), linked, N-acetyl-D-glucosamine + 24 H+ + 24 UDP in the cytosol. anteisoheptadecanoyl-lipoteichoic acid synthesis (n=24), linked, N-acetylglucosamine substituted (EC 2.7.8.-), encoded by ECNG_RS24235.
- Isotetradecanoyllipoteichoic acid (n=24), linked, unsubstituted + 24 UDP-N-acetyl-alpha-D-glucosamine(2-) ⇌ 24 H+ + Isotetradecanoyllipoteichoic acid (n=24), linked, N-acetyl-D-glucosamine + 24 UDP in the cytosol. isotetradecanoyl-lipoteichoic acid synthesis (n=24), linked, N-acetylglucosamine substituted (EC 2.7.8.-), encoded by ECNG_RS24235.
- Isopentadecanoyllipoteichoic acid (n=24), linked, unsubstituted + 24 UDP-N-acetyl-alpha-D-glucosamine(2-) ⇌ 24 H+ + Isopentadecanoyllipoteichoic acid (n=24), linked, N-acetyl-D-glucosamine + 24 UDP in the cytosol. isopentadecanoyl-lipoteichoic acid synthesis (n=24), linked, N-acetylglucosamine substituted (EC 2.7.8.-), encoded by ECNG_RS24235.
- Isohexadecanoyllipoteichoic acid (n=24), linked, unsubstituted + 24 UDP-N-acetyl-alpha-D-glucosamine(2-) ⇌ 24 H+ + Isohexadecanoyllipoteichoic acid (n=24), linked, N-acetyl-D-glucosamine + 24 UDP in the cytosol. isohexadecanoyl-lipoteichoic acid synthesis (n=24), linked, N-acetylglucosamine substituted (EC 2.7.8.-), encoded by ECNG_RS24235.
- Isoheptadecanoyllipoteichoic acid (n=24), linked, unsubstituted + 24 UDP-N-acetyl-alpha-D-glucosamine(2-) ⇌ 24 H+ + Isoheptadecanoyllipoteichoic acid (n=24), linked, N-acetyl-D-glucosamine + 24 UDP in the cytosol. isoheptadecanoyl-lipoteichoic acid synthesis (n=24), linked, N-acetylglucosamine substituted (EC 2.7.8.-), encoded by ECNG_RS24235.
- H+ + NADPH + UDP-N-acetyl-3-O-(1-carboxyvinyl)-D-glucosamine → NADP+ + UDP-N-acetylmuramate in the cytosol. UDP-N-acetylenolpyruvoylglucosamine reductase (EC 1.1.1.158), encoded by ECNG_RS25405.
- L-alanine + ATP + UDP-N-acetylmuramate → ADP + H+ + phosphate + UDP-N-acetylmuramoyl-L-alanine in the cytosol. UDP-N-acetylmuramoyl-L-alanine synthetase (EC 6.3.2.8), encoded by ECNG_RS01985.
- ATP + D-Glutamate + UDP-N-acetylmuramoyl-L-alanine → ADP + H+ + phosphate + UDP-N-acetylmuramoyl-L-alanyl-D-glutamate in the cytosol. UDP-N-acetylmuramoyl-L-alanyl-D-glutamate synthetase (EC 6.3.2.9), encoded by ECNG_RS01970.
- meso-2,6-Diaminoheptanedioate + ATP + UDP-N-acetylmuramoyl-L-alanyl-D-glutamate → ADP + H+ + phosphate + UDP-N-acetylmuramoyl-L-alanyl-D-gamma-glutamyl-meso-2,6-diaminopimelate in the cytosol. UDP-N-acetylmuramoyl-L-alanyl-D-glutamyl-meso-2,6-diaminopimelate synthetase (EC 6.3.2.13), encoded by ECNG_RS01955.
- D-Alanyl-D-alanine + ATP + UDP-N-acetylmuramoyl-L-alanyl-D-gamma-glutamyl-meso-2,6-diaminopimelate → ADP + H+ + phosphate + UDP-N-acetylmuramoyl-L-alanyl-D-glutamyl-meso-2,6-diaminopimeloyl-D-alanyl-D-alanine in the cytosol. UDP-N-acetylmuramoyl-L-alanyl-D-glutamyl-meso-2,6-diaminopimeloyl-D-alanyl-D-alanine synthetase (EC 6.3.2.15), no gene assigned.
- Undecaprenyl phosphate + UDP-N-acetylmuramoyl-L-alanyl-D-glutamyl-meso-2,6-diaminopimeloyl-D-alanyl-D-alanine → Undecaprenyl-diphospho-N-acetylmuramoyl-L-alanyl-D-glutamyl-meso-2,6-diaminopimeloyl-D-alanyl-D-alanine + UMP in the cytosol. phospho-N-acetylmuramoyl-pentapeptide-transferase (meso-2,6-diaminopimelate) (EC 2.7.8.13), encoded by ECNG_RS01965.
- UDP-N-acetyl-alpha-D-glucosamine(2-) + Undecaprenyl-diphospho-N-acetylmuramoyl-L-alanyl-D-glutamyl-meso-2,6-diaminopimeloyl-D-alanyl-D-alanine → H+ + Undecaprenyl-diphospho-N-acetylmuramoyl-(N-acetylglucosamine)-L-ala-D-glu-meso-2,6-diaminopimeloyl-D-ala-D-ala + UDP in the cytosol. UDP-N-acetylglucosamine-N-acetylmuramyl-(pentapeptide)pyrophosphoryl-undecaprenol N-acetylglucosamine transferase (EC 2.4.1.227), encoded by ECNG_RS01980.
- ATP + Ammonium + Undecaprenyl-diphospho-N-acetylmuramoyl-(N-acetylglucosamine)-L-ala-D-glu-meso-2,6-diaminopimeloyl-D-ala-D-ala → ADP + H+ + phosphate + Undecaprenyl-diphospho-N-acetylmuramoyl-(N-acetylglucosamine)-L-alanyl-D-glutaminyl-meso-2,6-diaminopimeloyl-D-alanyl-D-alanine in the cytosol. glutamine synthetase (uaagmda) (EC 6.3.1.2), encoded by ECNG_RS24660.
- Peptidoglycan polymer (n-1 subunits) + H+ + Undecaprenyl-diphospho-N-acetylmuramoyl-(N-acetylglucosamine)-L-ala-D-glu-meso-2,6-diaminopimeloyl-D-ala-D-ala → Peptidoglycan polymer (n subunits) + CO2 + Undecaprenyl diphosphate in the cytosol. Peptidoglycan subunit synthesis, encoded by ECNG_RS21940 or ECNG_RS02275.
- H2O + Undecaprenyl diphosphate → H+ + phosphate + Undecaprenyl phosphate in the cytosol. undecaprenyl-diphosphatase (EC 3.6.1.27), encoded by ECNG_RS20245.
- UDP-N-acetyl-alpha-D-glucosamine(2-) + Undecaprenyl phosphate → UMP + Undecaprenyl diphospho N-acetyl-glucosamine in the cytosol. UDP-N-acetylglucosamine:undecaprenylphosphate N-acetylglucosamine -1-phosphate transferase (EC 2.7.8.33), encoded by ECNG_RS24235.
- UDP-N-acetylmuramoyl-L-alanyl-gamma-D-glutamyl-L-lysyl-D-alanyl-D-alanine + Undecaprenyl phosphate → Undecaprenyl-diphospho-N-acetylmuramoyl-L-alanyl-gamma-D-glutamyl-L-lysyl-D-alanyl-D-alanine + UMP in the cytosol. phospho-N-acetylmuramoyl-pentapeptide-transferase (gamma-glutamate) (EC 2.7.8.13), encoded by ECNG_RS01965.
- Undecaprenyl-diphospho-N-acetylmuramoyl-L-alanyl-gamma-D-glutamyl-L-lysyl-D-alanyl-D-alanine + UDP-N-acetyl-alpha-D-glucosamine(2-) → H+ + Undecaprenyl-diphospho-N-acetylmuramoyl-(N-acetylglucosamine)-L-alanyl-gamma-D-glutamyl-L-lysyl-D-alanyl-D-alanine + UDP in the cytosol. UDP-N-acetylglucosamine-N-acetylmuramyl-(pentapeptide)pyrophosphoryl-undecaprenol N-acetylglucosamine transferase (EC 2.4.1.227), encoded by ECNG_RS01980.
- ATP + Ammonium + Undecaprenyl-diphospho-N-acetylmuramoyl-(N-acetylglucosamine)-L-alanyl-gamma-D-glutamyl-L-lysyl-D-alanyl-D-alanine → ADP + H+ + phosphate + Undecaprenyl-diphospho-N-acetylmuramoyl-(N-acetylglucosamine)-L-alanyl-D-isoglutaminyl-L-lysyl-D-alanyl-D-alanine in the cytosol. glutamine synthetase (uaaGgla) (EC 6.3.1.2), encoded by ECNG_RS24660.
- Farnesyl diphosphate + 8 Isopentenyl diphosphate → 8 Diphosphate + Undecaprenyl diphosphate in the cytosol. Undecaprenyl diphosphate synthase (EC 2.5.1.31), encoded by ECNG_RS02390.
- 2-Octaprenyl-6-methoxy-1,4-benzoquinone + S-Adenosyl-L-methionine → 2-Octaprenyl-3-methyl-6-methoxy-1,4-benzoquinone + S-Adenosyl-L-homocysteine + H+ in the cytosol. URFGTT (EC 2.1.1.-), encoded by 656444.3.5174_13.peg.

Genes: ECNG_RS24235, ECNG_RS16030, ECNG_RS16025, 656444.3.5072_5_4.peg, ECNG_RS24660, ECNG_RS25800, ECNG_RS07950, ECNG_RS20255, ECNG_RS01965, ECNG_RS21940, ECNG_RS02275, 656444.3.4437_3.peg, ECNG_RS24265, ECNG_RS24270, ECNG_RS01955, ECNG_RS01980, ECNG_RS01970, ECNG_RS01985, ECNG_RS25405, ECNG_RS20245, ECNG_RS02390, 656444.3.5174_13.peg